One subsystem of EX_glc__D_e10.0-EX_glu__L_e8.33Context_Model (extrevaro/e-merlin), a genome-scale metabolic model of Escherichia coli str. K-12 substr. MG1655: 16 reactions and 15 genes.
The model file names no subsystems; reactions are grouped by the subsystem or pathway that their identifiers have in BiGG, VMH, KEGG or MetaCyc, so a group may be only a fragment of its pathway.

- (R)-2,3-Dihydroxy-3-methylbutanoate → 3-Methyl-2-oxobutanoate + H2O in the cytosol. Dihydroxy-acid dehydratase (2,3-dihydroxy-3-methylbutanoate) (EC 4.2.1.9), encoded by ilvD [b3771].
- 3-Methyl-2-oxobutanoate + Acetyl-CoA + H2O → 3-Carboxy-3-hydroxy-4-methylpentanoate + CoA + H+ in the cytosol. 2-isopropylmalate synthase (EC 2.3.3.13), encoded by leuA [b0074].
- 2-Isopropylmaleate + H2O ⇌ 3-Carboxy-3-hydroxy-4-methylpentanoate in the cytosol. 2-isopropylmalate hydratase (EC 4.2.1.33), encoded by leuD [b0071] and leuC [b0072].
- 2-Oxoglutarate + L-Valine ⇌ 3-Methyl-2-oxobutanoate + L-Glutamate in the cytosol. Valine transaminase (EC 2.6.1.42, 2.6.1.6), encoded by ilvE [b3770].
- 3-Methyl-2-oxobutanoate + L-Alanine ⇌ Pyruvate + L-Valine in the cytosol. Valine-pyruvate aminotransferase (EC 2.6.1.66), encoded by avtA [b3572].
- 2-Oxobutanoate + H+ + Pyruvate → (S)-2-Aceto-2-hydroxybutanoate + CO2 in the cytosol. 2-aceto-2-hydroxybutanoate synthase (EC 2.2.1.6), encoded by (ilvI [b0077] and ilvH [b0078]) or (ilvN [b3670] and ilvB [b3671]).
- (S)-2-Aceto-2-hydroxybutanoate + H+ + NADPH ⇌ (R)-2,3-Dihydroxy-3-methylpentanoate + NADP+ in the cytosol. Ketol-acid reductoisomerase (2-Acetolactate) (EC 1.1.1.86), encoded by ilvC [b3774].
- (R)-2,3-Dihydroxy-3-methylpentanoate → (S)-3-Methyl-2-oxopentanoate + H2O in the cytosol. Dihydroxy-acid dehydratase (2,3-dihydroxy-3-methylpentanoate) (EC 4.2.1.9), encoded by ilvD [b3771].
- 2-Oxoglutarate + L-Isoleucine ⇌ (S)-3-Methyl-2-oxopentanoate + L-Glutamate in the cytosol. Isoleucine transaminase (EC 2.6.1.42), encoded by ilvE [b3770].
- 4-Methyl-2-oxopentanoate + L-Glutamate → 2-Oxoglutarate + L-Leucine in the cytosol. Leucine transaminase (irreversible) (EC 2.6.1.42, 2.6.1.6, 2.6.1.67), encoded by ilvE [b3770] or tyrB [b4054].
- H+ + 2 Pyruvate → (S)-2-Acetolactate + CO2 in the cytosol. Acetolactate synthase (EC 2.2.1.6), encoded by (ilvI [b0077] and ilvH [b0078]) or (ilvN [b3670] and ilvB [b3671]).
- (R)-2,3-Dihydroxy-3-methylbutanoate + NADP+ ⇌ (S)-2-Acetolactate + H+ + NADPH in the cytosol. Ketol-acid reductoisomerase (2,3-dihydroxy-3-methylbutanoate) (EC 1.1.1.383, 1.1.1.86), encoded by ilvC [b3774].
- 3-Carboxy-2-hydroxy-4-methylpentanoate + NAD+ → 3-Carboxy-4-methyl-2-oxopentanoate + H+ + NADH in the cytosol. 3-isopropylmalate dehydrogenase (EC 1.1.1.85), encoded by leuB [b0073].
- 3-Carboxy-4-methyl-2-oxopentanoate + H+ → 4-Methyl-2-oxopentanoate + CO2 in the cytosol. 2-Oxo-4-methyl-3-carboxypentanoate decarboxylation (EC 1.1.1.85), spontaneous (no gene).
- 3-Carboxy-2-hydroxy-4-methylpentanoate ⇌ 2-Isopropylmaleate + H2O in the cytosol. 3-isopropylmalate dehydratase (EC 4.2.1.33), encoded by leuD [b0071] and leuC [b0072].
- L-Threonine → 2-Oxobutanoate + Ammonium in the cytosol. L-threonine deaminase (EC 4.3.1.19), encoded by tdcB [b3117] or ilvA [b3772].

Subsystem: Valine, leucine, and isoleucine metabolism